Pathway: Microbial metabolism in diverse environments - Thermus thermophilus HB8 (part 1 of 2)
KEGG pathway ttj01120
Organism: Thermus thermophilus HB8 (Prokaryotes > Bacteria > Deinococcota > Thermus)
Genes are placed on KEGG's reference pathway by orthology. The organism may not use every step.
Class: Pathway map

## Catechol meta-cleavage, catechol => acetyl-CoA / 4-methylcatechol => propanoyl-CoA (module M00569, complete in this genome)
1. Catechol <=> 2-Hydroxymuconate semialdehyde. Catechol + Oxygen <=> 2-Hydroxymuconate semialdehyde (R00816, EC 1.13.11.2). Catalysed by catechol 2,3-dioxygenase: TTHA0801.
2. 2-Hydroxymuconate semialdehyde <=> 2-Hydroxymuconate. 2-Hydroxymuconate semialdehyde + NAD+ + H2O <=> 2-Hydroxymuconate + NADH + H+ (R02762, EC 1.2.1.85). Catalysed by aminomuconate-semialdehyde/2-hydroxymuconate-6-semialdehyde dehydrogenase: TTHB240.
3. 2-Hydroxymuconate <=> gamma-Oxalocrotonate (R03966, EC 5.3.2.6). Catalysed by 4-oxalocrotonate tautomerase: TTHB242.
4. gamma-Oxalocrotonate <=> 2-Hydroxy-2,4-pentadienoate. Reaction R02602. No gene is listed for this step.
* Alternative to steps 2-4: 2-Hydroxymuconate semialdehyde <=> 2-Hydroxy-2,4-pentadienoate. 2-Hydroxy-2,4-pentadienoate + Formate <=> 2-Hydroxymuconate semialdehyde + H2O (R02604, EC 3.7.1.9). Catalysed by 2-hydroxymuconate-semialdehyde hydrolase: TTHB237.
5. 2-Hydroxy-2,4-pentadienoate <=> 4-Hydroxy-2-oxopentanoate. 2-Hydroxy-2,4-pentadienoate + H2O <=> 4-Hydroxy-2-oxopentanoate (R02601, EC 4.2.1.80). Catalysed by 2-keto-4-pentenoate hydratase: TTHB239.
6. 4-Hydroxy-2-oxopentanoate <=> Pyruvate + Acetaldehyde. Acetaldehyde + Pyruvate <=> 4-Hydroxy-2-oxopentanoate (R00750, EC 4.1.3.39). Catalysed by 4-hydroxy 2-oxovalerate aldolase: TTHB246.
7. Acetaldehyde <=> Acetyl-CoA. Acetaldehyde + CoA + NAD+ <=> Acetyl-CoA + NADH + H+ (R00228, EC 1.2.1.10). Catalysed by acetaldehyde dehydrogenase: TTHB247.
8. New starting compound: 4-Methylcatechol <=> 2-Hydroxy-5-methyl-cis,cis-muconic semialdehyde. 4-Methylcatechol + Oxygen <=> 2-Hydroxy-5-methyl-cis,cis-muconic semialdehyde (R05295, EC 1.13.11.2). Catalysed by catechol 2,3-dioxygenase: TTHA0801.
9. 2-Hydroxy-5-methyl-cis,cis-muconic semialdehyde <=> 2-Hydroxy-5-methyl-cis,cis-muconate. 2-Hydroxy-5-methyl-cis,cis-muconic semialdehyde + NAD+ + H2O <=> 2-Hydroxy-5-methyl-cis,cis-muconate + NADH + H+ (R05353, EC 1.2.1.85). Catalysed by aminomuconate-semialdehyde/2-hydroxymuconate-6-semialdehyde dehydrogenase: TTHB240.
10. 2-Hydroxy-5-methyl-cis,cis-muconate <=> 2-Oxo-5-methyl-cis-muconate (R05389, EC 5.3.2.6). Catalysed by 4-oxalocrotonate tautomerase: TTHB242.
11. 2-Oxo-5-methyl-cis-muconate <=> 2-Hydroxy-cis-hex-2,4-dienoate. Reaction R05374. No gene is listed for this step.
* Alternative to steps 9-11: 2-Hydroxy-5-methyl-cis,cis-muconic semialdehyde <=> 2-Hydroxy-cis-hex-2,4-dienoate. 2-Hydroxy-5-methyl-cis,cis-muconic semialdehyde + H2O <=> Formate + 2-Hydroxy-cis-hex-2,4-dienoate (R05865, EC 3.7.1.9). Catalysed by 2-hydroxymuconate-semialdehyde hydrolase: TTHB237.
12. 2-Hydroxy-cis-hex-2,4-dienoate <=> 4-Hydroxy-2-oxohexanoic acid. Reaction R05864. No gene is listed for this step.
13. 4-Hydroxy-2-oxohexanoic acid <=> Pyruvate + Propanal. Reaction R05298. No gene is listed for this step.
14. Propanal <=> Propanoyl-CoA. Reaction R09097. No gene is listed for this step.

## Pentose phosphate pathway, non-oxidative phase, fructose-6P => ribose-5P (module M00007, complete in this genome)
1. D-Fructose 6-phosphate + D-Glyceraldehyde 3-phosphate <=> D-Erythrose 4-phosphate + D-Xylulose 5-phosphate (R01067, EC 2.2.1.1). Catalysed by transketolase: TTHA0108.
2. D-Erythrose 4-phosphate + D-Fructose 6-phosphate <=> Sedoheptulose 7-phosphate + D-Glyceraldehyde 3-phosphate. Sedoheptulose 7-phosphate + D-Glyceraldehyde 3-phosphate <=> D-Erythrose 4-phosphate + D-Fructose 6-phosphate (R08575, EC 2.2.1.2). Catalysed by transaldolase: TTHA1066.
3. Sedoheptulose 7-phosphate + D-Glyceraldehyde 3-phosphate <=> D-Ribose 5-phosphate + D-Xylulose 5-phosphate (R01641, EC 2.2.1.1). Catalysed by transketolase: TTHA0108.
4. D-Xylulose 5-phosphate <=> D-Ribulose 5-phosphate. D-Ribulose 5-phosphate <=> D-Xylulose 5-phosphate (R01529, EC 5.1.3.1). Catalysed by ribulose-phosphate 3-epimerase: TTHA0106.
5. D-Ribulose 5-phosphate <=> D-Ribose 5-phosphate. D-Ribose 5-phosphate <=> D-Ribulose 5-phosphate (R01056, EC 5.3.1.6). Catalysed by ribose 5-phosphate isomerase A: TTHA1299.

## CAM (Crassulacean acid metabolism), dark (module M00168, complete in this genome)
1. Phosphoenolpyruvate + CO2 <=> Oxaloacetate. Orthophosphate + Oxaloacetate <=> H2O + Phosphoenolpyruvate + CO2 (R00345, EC 4.1.1.31). Catalysed by phosphoenolpyruvate carboxylase: TTHA0626.
2. Oxaloacetate <=> (S)-Malate. (S)-Malate + NAD+ <=> Oxaloacetate + NADH + H+ (R00342, EC 1.1.1.37). Catalysed by malate dehydrogenase: TTHA0536.

## Reductive citrate cycle (Arnon-Buchanan cycle) (module M00173, partly present)
1. Acetyl-CoA <=> Pyruvate. 2 Reduced ferredoxin + Acetyl-CoA + CO2 + 2 H+ <=> 2 Oxidized ferredoxin + Pyruvate + CoA (R01196, EC 1.2.7.11). Catalysed by 2-oxoglutarate/2-oxoacid ferredoxin oxidoreductase subunit alpha: TTHA1955; 2-oxoglutarate/2-oxoacid ferredoxin oxidoreductase subunit beta: TTHA1956.
2. Pyruvate <=> Phosphoenolpyruvate. ATP + Pyruvate + H2O <=> AMP + Phosphoenolpyruvate + Orthophosphate (R00199, EC 2.7.9.2). Catalysed by pyruvate, water dikinase: TTHA1500. Alternatively: ATP + Pyruvate + Orthophosphate <=> AMP + Phosphoenolpyruvate + Diphosphate (R00206, EC 2.7.9.1). Catalysed by pyruvate, orthophosphate dikinase: TTHA0663.
3. Phosphoenolpyruvate <=> Oxaloacetate. Reaction R00345 (TTHA0626), as in step 1 of module M00168.
4. Oxaloacetate <=> (S)-Malate. Reaction R00342 (TTHA0536), as in step 2 of module M00168.
5. (S)-Malate <=> Fumarate. (S)-Malate <=> Fumarate + H2O (R01082, EC 4.2.1.2). Catalysed by fumarate hydratase, class II: TTHA0558.
6. Fumarate <=> Succinate. Quinone + Succinate <=> Hydroquinone + Fumarate (R02164, EC 1.3.5.1). Catalysed by succinate dehydrogenase flavoprotein subunit: TTHA1454; succinate dehydrogenase iron-sulfur subunit: TTHA1453; succinate dehydrogenase cytochrome b subunit: TTHA1456; succinate dehydrogenase membrane anchor subunit: TTHA1455.
7. Succinate <=> Succinyl-CoA. ATP + Succinate + CoA <=> ADP + Orthophosphate + Succinyl-CoA (R00405, EC 6.2.1.5). Catalysed by succinyl-CoA synthetase alpha subunit: TTHA0537; succinyl-CoA synthetase beta subunit: TTHA0538.
8. Succinyl-CoA <=> 2-Oxoglutarate. 2 Reduced ferredoxin + Succinyl-CoA + CO2 + 2 H+ <=> 2 Oxidized ferredoxin + 2-Oxoglutarate + CoA (R01197, EC 1.2.7.11, 1.2.7.3). Catalysed by 2-oxoglutarate/2-oxoacid ferredoxin oxidoreductase subunit alpha: TTHA1955; 2-oxoglutarate/2-oxoacid ferredoxin oxidoreductase subunit beta: TTHA1956.
9. 2-Oxoglutarate <=> Isocitrate. Isocitrate + NADP+ <=> 2-Oxoglutarate + CO2 + NADPH + H+ (R00267, EC 1.1.1.42). Catalysed by isocitrate dehydrogenase: TTHA1535.
10. Isocitrate <=> cis-Aconitate. Isocitrate <=> cis-Aconitate + H2O (R01900, EC 4.2.1.3). Catalysed by aconitate hydratase: TTHA0726.
11. cis-Aconitate <=> Citrate. Citrate <=> cis-Aconitate + H2O (R01325, EC 4.2.1.3). Catalysed by aconitate hydratase: TTHA0726.
12. Citrate <=> (3S)-Citryl-CoA. Reaction R01322. No gene is listed for this step.
13. (3S)-Citryl-CoA <=> Oxaloacetate + Acetyl-CoA. Reaction R00354. No gene is listed for this step.

## Reductive pentose phosphate cycle (Calvin cycle) (module M00165, partly present)
1. CO2 + D-Ribulose 1,5-bisphosphate <=> 3-Phospho-D-glycerate. Reaction R00024. No gene is listed for this step.
2. 3-Phospho-D-glycerate <=> 3-Phospho-D-glyceroyl phosphate. ATP + 3-Phospho-D-glycerate <=> ADP + 3-Phospho-D-glyceroyl phosphate (R01512, EC 2.7.2.3). Catalysed by phosphoglycerate kinase: TTHA0906.
3. 3-Phospho-D-glyceroyl phosphate <=> D-Glyceraldehyde 3-phosphate. D-Glyceraldehyde 3-phosphate + Orthophosphate + NAD+ <=> 3-Phospho-D-glyceroyl phosphate + NADH + H+ (R01061, EC 1.2.1.12). Catalysed by glyceraldehyde 3-phosphate dehydrogenase (phosphorylating): TTHA0905.
4. D-Glyceraldehyde 3-phosphate <=> Glycerone phosphate (R01015, EC 5.3.1.1). Catalysed by triosephosphate isomerase (TIM): TTHA0947.
5. D-Glyceraldehyde 3-phosphate + Glycerone phosphate <=> D-Fructose 1,6-bisphosphate. D-Fructose 1,6-bisphosphate <=> Glycerone phosphate + D-Glyceraldehyde 3-phosphate (R01068, EC 4.1.2.13). Catalysed by fructose 1,6-bisphosphate aldolase/phosphatase: TTHA0980; fructose-bisphosphate aldolase, class II: TTHA1773.
6. D-Fructose 1,6-bisphosphate <=> D-Fructose 6-phosphate. D-Fructose 1,6-bisphosphate + H2O <=> D-Fructose 6-phosphate + Orthophosphate (R00762, EC 3.1.3.11). Catalysed by fructose 1,6-bisphosphate aldolase/phosphatase: TTHA0980; fructose-1,6-bisphosphatase II: TTHA1446.
7. D-Fructose 6-phosphate + D-Glyceraldehyde 3-phosphate <=> D-Erythrose 4-phosphate + D-Xylulose 5-phosphate. Reaction R01067 (TTHA0108), as in step 1 of module M00007.
8. D-Erythrose 4-phosphate + Glycerone phosphate <=> Sedoheptulose 1,7-bisphosphate. Sedoheptulose 1,7-bisphosphate <=> Glycerone phosphate + D-Erythrose 4-phosphate (R01829, EC 4.1.2.13). Catalysed by fructose-bisphosphate aldolase, class II: TTHA1773.
9. From the product of step 7: D-Erythrose 4-phosphate + D-Fructose 6-phosphate <=> Sedoheptulose 7-phosphate + D-Glyceraldehyde 3-phosphate. Reaction R08575 (TTHA1066), as in step 2 of module M00007.
10. From the product of step 8: Sedoheptulose 1,7-bisphosphate <=> Sedoheptulose 7-phosphate. Reaction R01845. No gene is listed for this step.
11. Sedoheptulose 7-phosphate + D-Glyceraldehyde 3-phosphate <=> D-Ribose 5-phosphate + D-Xylulose 5-phosphate. Reaction R01641 (TTHA0108), as in step 3 of module M00007.
12. D-Ribose 5-phosphate <=> D-Ribulose 5-phosphate. Reaction R01056 (TTHA1299), as in step 5 of module M00007.
13. From the product of step 11: D-Xylulose 5-phosphate <=> D-Ribulose 5-phosphate. Reaction R01529 (TTHA0106), as in step 4 of module M00007.
14. D-Ribulose 5-phosphate <=> D-Ribulose 1,5-bisphosphate. Reaction R01523. No gene is listed for this step.

## Phenylacetate degradation, phenylaxetate => acetyl-CoA/succinyl-CoA (module M00878, partly present)
1. Phenylacetic acid <=> Phenylacetyl-CoA. ATP + Phenylacetic acid + CoA <=> AMP + Diphosphate + Phenylacetyl-CoA (R02539, EC 6.2.1.30). Catalysed by phenylacetate-CoA ligase: TTHA0966.
2. Phenylacetyl-CoA <=> 2-(1,2-Epoxy-1,2-dihydrophenyl)acetyl-CoA. Phenylacetyl-CoA + Oxygen + NADPH + H+ <=> 2-(1,2-Epoxy-1,2-dihydrophenyl)acetyl-CoA + H2O + NADP+ (R09838, EC 1.14.13.149). Catalysed by ring-1,2-phenylacetyl-CoA epoxidase subunit PaaA: TTHA0972; ring-1,2-phenylacetyl-CoA epoxidase subunit PaaB: TTHA0971; ring-1,2-phenylacetyl-CoA epoxidase subunit PaaC: TTHA0970; ring-1,2-phenylacetyl-CoA epoxidase subunit PaaD: TTHA0969.
3. 2-(1,2-Epoxy-1,2-dihydrophenyl)acetyl-CoA <=> 2-Oxepin-2(3H)-ylideneacetyl-CoA (R09837, EC 5.3.3.18). Catalysed by 2-(1,2-epoxy-1,2-dihydrophenyl)acetyl-CoA isomerase: TTHA0290.
4. 2-Oxepin-2(3H)-ylideneacetyl-CoA <=> 3-Oxo-5,6-dehydrosuberyl-CoA semialdehyde. 2-Oxepin-2(3H)-ylideneacetyl-CoA + H2O <=> 3-Oxo-5,6-dehydrosuberyl-CoA semialdehyde (R09836, EC 3.3.2.12). Catalysed by oxepin-CoA hydrolase / 3-oxo-5,6-dehydrosuberyl-CoA semialdehyde dehydrogenase: TTHA0968.
5. 3-Oxo-5,6-dehydrosuberyl-CoA semialdehyde <=> 3-Oxo-5,6-dehydrosuberyl-CoA. 3-Oxo-5,6-dehydrosuberyl-CoA semialdehyde + NADP+ + H2O <=> 3-Oxo-5,6-dehydrosuberyl-CoA + NADPH + H+ (R09820, EC 1.2.1.91). Catalysed by oxepin-CoA hydrolase / 3-oxo-5,6-dehydrosuberyl-CoA semialdehyde dehydrogenase: TTHA0968.
6. 3-Oxo-5,6-dehydrosuberyl-CoA <=> 5-Carboxy-2-pentenoyl-CoA. 3-Oxo-5,6-dehydrosuberyl-CoA + CoA <=> 5-Carboxy-2-pentenoyl-CoA + Acetyl-CoA (R09839, EC 2.3.1.223). Catalysed by 2-(1,2-epoxy-1,2-dihydrophenyl)acetyl-CoA isomerase: TTHA0290.
7. 5-Carboxy-2-pentenoyl-CoA <=> (3S)-3-Hydroxyadipyl-CoA. Reaction R06942. No gene is listed for this step.
8. (3S)-3-Hydroxyadipyl-CoA <=> 3-Oxoadipyl-CoA. (3S)-3-Hydroxyadipyl-CoA + NAD+ <=> 3-Oxoadipyl-CoA + NADH + H+ (R06941, EC 1.1.1.157). Catalysed by 3-hydroxybutyryl-CoA dehydrogenase: TTHA1262.
9. 3-Oxoadipyl-CoA <=> Succinyl-CoA. Succinyl-CoA + Acetyl-CoA <=> CoA + 3-Oxoadipyl-CoA (R00829, EC 2.3.1.16). Catalysed by acetyl-CoA acyltransferase: TTHA0690, TTHA0891.

## Formaldehyde assimilation, serine pathway (module M00346, partly present)
1. Glycine <=> L-Serine. 5,10-Methylenetetrahydrofolate + Glycine + H2O <=> Tetrahydrofolate + L-Serine (R00945, EC 2.1.2.1). Catalysed by glycine hydroxymethyltransferase: TTHA1524.
2. L-Serine <=> Hydroxypyruvate. L-Serine + Glyoxylate <=> Hydroxypyruvate + Glycine (R00588, EC 2.6.1.45). Catalysed by alanine-glyoxylate transaminase / serine-glyoxylate transaminase / serine-pyruvate transaminase: TTHA0173.
3. Hydroxypyruvate <=> D-Glycerate. D-Glycerate + NAD+ <=> Hydroxypyruvate + NADH + H+ (R01388, EC 1.1.1.26). Catalysed by glyoxylate reductase: TTHA0786.
4. D-Glycerate <=> 2-Phospho-D-glycerate. D-Glycerate + ATP <=> 2-Phospho-D-glycerate + ADP (R08572, EC 2.7.1.165). Catalysed by glycerate 2-kinase: TTHA0500.
5. 2-Phospho-D-glycerate <=> Phosphoenolpyruvate. 2-Phospho-D-glycerate <=> Phosphoenolpyruvate + H2O (R00658, EC 4.2.1.11). Catalysed by enolase 1/2/3: TTHA0002.
6. Phosphoenolpyruvate <=> Oxaloacetate. Reaction R00345 (TTHA0626), as in step 1 of module M00168.
7. Oxaloacetate <=> (S)-Malate. Reaction R00342 (TTHA0536), as in step 2 of module M00168.
8. (S)-Malate <=> L-Malyl-CoA. Reaction R01256. No gene is listed for this step.
9. L-Malyl-CoA <=> Glyoxylate. Reaction R00473. No gene is listed for this step.
10. Glyoxylate <=> Glycine. Reaction R00588 (TTHA0173), as in step 2 of module M00346.

## Pentose phosphate pathway (Pentose phosphate cycle) (module M00004, partly present)
1. beta-D-Glucose 6-phosphate <=> D-Glucono-1,5-lactone 6-phosphate. Reaction R02736 or R10907. No gene is listed for this step.
2. D-Glucono-1,5-lactone 6-phosphate <=> 6-Phospho-D-gluconate. Reaction R02035. No gene is listed for this step.
3. 6-Phospho-D-gluconate <=> D-Ribulose 5-phosphate. Reaction R01528 or R10221. No gene is listed for this step.
4. D-Ribulose 5-phosphate <=> D-Xylulose 5-phosphate. Reaction R01529 (TTHA0106), as in step 4 of module M00007.
5. From the product of step 3: D-Ribulose 5-phosphate <=> D-Ribose 5-phosphate. Reaction R01056 (TTHA1299), as in step 5 of module M00007.
6. D-Ribose 5-phosphate + D-Xylulose 5-phosphate <=> Sedoheptulose 7-phosphate + D-Glyceraldehyde 3-phosphate. Reaction R01641 (TTHA0108), as in step 3 of module M00007.
7. Sedoheptulose 7-phosphate + D-Glyceraldehyde 3-phosphate <=> D-Erythrose 4-phosphate + D-Fructose 6-phosphate. Reaction R08575 (TTHA1066), as in step 2 of module M00007.
8. D-Erythrose 4-phosphate + D-Xylulose 5-phosphate <=> D-Fructose 6-phosphate + D-Glyceraldehyde 3-phosphate. Reaction R01067 (TTHA0108), as in step 1 of module M00007.
9. D-Fructose 6-phosphate <=> alpha-D-Glucose 6-phosphate. alpha-D-Glucose 6-phosphate <=> D-Fructose 6-phosphate (R13199, EC 5.3.1.9). Catalysed by glucose-6-phosphate isomerase: TTHA0277.
10. alpha-D-Glucose 6-phosphate <=> beta-D-Glucose 6-phosphate (R02739, EC 5.3.1.9). Catalysed by glucose-6-phosphate isomerase: TTHA0277.

## Semi-phosphorylative Entner-Doudoroff pathway, gluconate => glycerate-3P (module M00308, partly present)
1. D-Gluconic acid <=> 2-Dehydro-3-deoxy-D-gluconate. Reaction R01538. No gene is listed for this step.
2. 2-Dehydro-3-deoxy-D-gluconate <=> 2-Dehydro-3-deoxy-6-phospho-D-gluconate. ATP + 2-Dehydro-3-deoxy-D-gluconate <=> ADP + 2-Dehydro-3-deoxy-6-phospho-D-gluconate (R01541, EC 2.7.1.45). Catalysed by 2-dehydro-3-deoxygluconokinase: TTHB079.
3. 2-Dehydro-3-deoxy-6-phospho-D-gluconate <=> D-Glyceraldehyde 3-phosphate + Pyruvate (R05605, EC 4.1.2.14). Catalysed by 2-dehydro-3-deoxyphosphogluconate aldolase / (4S)-4-hydroxy-2-oxoglutarate aldolase: TTHB072.
4. D-Glyceraldehyde 3-phosphate <=> 3-Phospho-D-glyceroyl phosphate. Reaction R01061 (TTHA0905), as in step 3 of module M00165.
5. 3-Phospho-D-glyceroyl phosphate <=> 3-Phospho-D-glycerate. Reaction R01512 (TTHA0906), as in step 2 of module M00165.

## Assimilatory sulfate reduction, sulfate => H2S (module M00176, partly present)
1. Sulfate <=> Adenylyl sulfate. ATP + Sulfate <=> Diphosphate + Adenylyl sulfate (R00529, EC 2.7.7.4). Catalysed by sulfate adenylyltransferase: TTHA0666.
2. Adenylyl sulfate <=> 3'-Phosphoadenylyl sulfate. Reaction R00509. No gene is listed for this step.
3. 3'-Phosphoadenylyl sulfate <=> Sulfite. Thioredoxin + 3'-Phosphoadenylyl sulfate <=> Thioredoxin disulfide + Sulfite + Adenosine 3',5'-bisphosphate (R02021, EC 1.8.4.8). Catalysed by phosphoadenosine phosphosulfate reductase: TTHA0669.
4. Sulfite <=> Hydrogen sulfide. Hydrogen sulfide + 6 Oxidized ferredoxin + 3 H2O <=> Sulfite + 6 Reduced ferredoxin + 6 H+ (R00859, EC 1.8.7.1). Catalysed by sulfite reductase (ferredoxin): TTHA0672.

## Homoprotocatechuate degradation, homoprotocatechuate => 2-oxohept-3-enedioate (module M00533, partly present)
1. 3,4-Dihydroxyphenylacetate <=> 2-Hydroxy-5-carboxymethylmuconate semialdehyde. Reaction R03303. No gene is listed for this step.
2. 2-Hydroxy-5-carboxymethylmuconate semialdehyde <=> 5-Carboxymethyl-2-hydroxymuconate. 2-Hydroxy-5-carboxymethylmuconate semialdehyde + NAD+ + H2O <=> 5-Carboxymethyl-2-hydroxymuconate + NADH + H+ (R04418, EC 1.2.1.60). Catalysed by 5-carboxymethyl-2-hydroxymuconic-semialdehyde dehydrogenase: TTHA0959.
3. 5-Carboxymethyl-2-hydroxymuconate <=> 5-Carboxy-2-oxohept-3-enedioate. Reaction R04379. No gene is listed for this step.
4. 5-Carboxy-2-oxohept-3-enedioate <=> 2-Hydroxyhepta-2,4-dienedioate. 5-Carboxy-2-oxohept-3-enedioate <=> 2-Hydroxyhepta-2,4-dienedioate + CO2 (R04380, EC 4.1.1.68). Catalysed by 5-oxopent-3-ene-1,2,5-tricarboxylate decarboxylase / 2-hydroxyhepta-2,4-diene-1,7-dioate isomerase: TTHA0958.
5. 2-Hydroxyhepta-2,4-dienedioate <=> 2-Oxohept-3-enedioate. 2-Oxohept-3-enedioate <=> 2-Hydroxyhepta-2,4-dienedioate (R04134, EC 5.3.3.-). Catalysed by 5-oxopent-3-ene-1,2,5-tricarboxylate decarboxylase / 2-hydroxyhepta-2,4-diene-1,7-dioate isomerase: TTHA0958.

## Further reactions
* Acetyl-CoA <=> Malonyl-CoA. ATP + Acetyl-CoA + HCO3- <=> ADP + Orthophosphate + Malonyl-CoA (R00742, EC 6.4.1.2). Catalysed by acetyl-CoA carboxylase, biotin carboxylase subunit: TTHA1123; acetyl-CoA carboxylase carboxyl transferase subunit alpha: TTHA1767; acetyl-CoA carboxylase carboxyl transferase subunit beta: TTHA1768; acetyl-CoA carboxylase biotin carboxyl carrier protein: TTHA1124.
* (S)-Methylmalonyl-CoA <=> (R)-Methylmalonyl-CoA. (R)-Methylmalonyl-CoA <=> (S)-Methylmalonyl-CoA (R02765, EC 5.1.99.1). Catalysed by methylmalonyl-CoA/ethylmalonyl-CoA epimerase: TTHA0392.
* (R)-Methylmalonyl-CoA <=> Succinyl-CoA (R00833, EC 5.4.99.2). Catalysed by methylmalonyl-CoA mutase, N-terminal domain: TTHA1039, TTHA1246; methylmalonyl-CoA mutase, C-terminal domain: TTHA1038.
* (S)-3-Hydroxybutanoyl-CoA <=> Acetoacetyl-CoA. (S)-3-Hydroxybutanoyl-CoA + NAD+ <=> Acetoacetyl-CoA + NADH + H+ (R01975, EC 1.1.1.35). Catalysed by 3-hydroxyacyl-CoA dehydrogenase: TTHA0890.
* Acetoacetyl-CoA <=> Acetyl-CoA. 2 Acetyl-CoA <=> CoA + Acetoacetyl-CoA (R00238, EC 2.3.1.16, 2.3.1.9). Catalysed by acetyl-CoA C-acetyltransferase: TTHA0559; acetyl-CoA acyltransferase: TTHA0690, TTHA0891.
* 2-Oxoglutarate + Acetyl-CoA <=> (R)-2-Hydroxybutane-1,2,4-tricarboxylate. Acetyl-CoA + H2O + 2-Oxoglutarate <=> (R)-2-Hydroxybutane-1,2,4-tricarboxylate + CoA (R00271, EC 2.3.3.14). Catalysed by homocitrate synthase: TTHA1914.
* (R)-2-Hydroxybutane-1,2,4-tricarboxylate <=> (Z)-But-1-ene-1,2,4-tricarboxylate. (R)-2-Hydroxybutane-1,2,4-tricarboxylate <=> (Z)-But-1-ene-1,2,4-tricarboxylate + H2O (R03444, EC 4.2.1.114). Catalysed by methanogen homoaconitase large subunit: TTHA1911; methanogen homoaconitase small subunit: TTHA1910.
* (Z)-But-1-ene-1,2,4-tricarboxylate <=> Homoisocitrate. Homoisocitrate <=> (Z)-But-1-ene-1,2,4-tricarboxylate + H2O (R04371, EC 4.2.1.114). Catalysed by methanogen homoaconitase large subunit: TTHA1911; methanogen homoaconitase small subunit: TTHA1910.
* (R)-2-Hydroxybutane-1,2,4-tricarboxylate <=> Homoisocitrate (R09720, EC 4.2.1.114). Catalysed by methanogen homoaconitase large subunit: TTHA1911; methanogen homoaconitase small subunit: TTHA1910.
* Homoisocitrate <=> 2-Oxoadipate. Homoisocitrate + NAD+ <=> 2-Oxoadipate + CO2 + NADH + H+ (R01934, EC 1.1.1.87). Catalysed by homoisocitrate dehydrogenase: TTHA1378.
* (R)-(Homo)2-citrate <=> cis-(Homo)2-aconitate. (R)-(Homo)2-citrate <=> cis-(Homo)2-aconitate + H2O (R10392, EC 4.2.1.114). Catalysed by methanogen homoaconitase large subunit: TTHA1911; methanogen homoaconitase small subunit: TTHA1910.
* cis-(Homo)2-aconitate <=> (-)-threo-Iso(homo)2-citrate. cis-(Homo)2-aconitate + H2O <=> (-)-threo-Iso(homo)2-citrate (R10393, EC 4.2.1.114). Catalysed by methanogen homoaconitase large subunit: TTHA1911; methanogen homoaconitase small subunit: TTHA1910.
* (R)-(Homo)2-citrate <=> (-)-threo-Iso(homo)2-citrate (R10391, EC 4.2.1.114). Catalysed by methanogen homoaconitase large subunit: TTHA1911; methanogen homoaconitase small subunit: TTHA1910.
* (R)-(Homo)3-citrate <=> cis-(Homo)3-aconitate. (R)-(Homo)3-citrate <=> cis-(Homo)3-aconitate + H2O (R10395, EC 4.2.1.114). Catalysed by methanogen homoaconitase large subunit: TTHA1911; methanogen homoaconitase small subunit: TTHA1910.
* cis-(Homo)3-aconitate <=> (-)-threo-Iso(homo)3-citrate. cis-(Homo)3-aconitate + H2O <=> (-)-threo-Iso(homo)3-citrate (R10396, EC 4.2.1.114). Catalysed by methanogen homoaconitase large subunit: TTHA1911; methanogen homoaconitase small subunit: TTHA1910.
